# Metabolic pathways - Orcinus orca (killer whale) (part 4 of 15)
KEGG pathway oor01100
Organism: Orcinus orca (killer whale) (Eukaryotes > Animals > Mammals > Artiodactyla)
Projected from a reference pathway through KEGG orthologs, so not all of it need apply to this organism.

## Ubiquinone biosynthesis, eukaryotes, 4-hydroxybenzoate + polyprenyl-PP => ubiquinone (module M00128, complete in this genome)
2. 4-Hydroxy-3-polyprenylbenzoate <=> 3,4-Dihydroxy-5-polyprenylbenzoate. 4-Hydroxy-3-polyprenylbenzoate + 2 Reduced [2Fe-2S] ferredoxin + Oxygen + 2 H+ <=> 3,4-Dihydroxy-5-polyprenylbenzoate + 2 Oxidized [2Fe-2S] ferredoxin + H2O (R08770, EC 1.14.15.45). Catalysed by 4-hydroxy-3-polyprenylbenzoate 5-hydroxylase / 2-methoxy-6-polyprenylphenol 4-hydroxylase: COQ6 (101279084).
3. 3,4-Dihydroxy-5-polyprenylbenzoate <=> 3-Methoxy-4-hydroxy-5-polyprenylbenzoate. 3,4-Dihydroxy-5-polyprenylbenzoate + S-Adenosyl-L-methionine <=> 3-Methoxy-4-hydroxy-5-polyprenylbenzoate + S-Adenosyl-L-homocysteine (R08771, EC 2.1.1.114). Catalysed by polyprenyldihydroxybenzoate methyltransferase / 3-demethylubiquinol 3-O-methyltransferase: COQ3 (101278528).
4. 3-Methoxy-4-hydroxy-5-polyprenylbenzoate <=> 2-Polyprenyl-6-methoxyphenol. 3-Methoxy-4-hydroxy-5-polyprenylbenzoate <=> 2-Polyprenyl-6-methoxyphenol + CO2 (R08772, EC 4.1.1.130). Catalysed by 4-hydroxy-3-methoxy-5-polyprenylbenzoate decarboxylase: COQ4 (101274422).
5. 2-Polyprenyl-6-methoxyphenol <=> 2-Methoxy-6-all-trans-polyprenyl-1,4-benzoquinol. 2-Polyprenyl-6-methoxyphenol + 2 Reduced [2Fe-2S] ferredoxin + Oxygen + 2 H+ <=> 2-Methoxy-6-all-trans-polyprenyl-1,4-benzoquinol + 2 Oxidized [2Fe-2S] ferredoxin + H2O (R13426, EC 1.14.15.46). Catalysed by 4-hydroxy-3-polyprenylbenzoate 5-hydroxylase / 2-methoxy-6-polyprenylphenol 4-hydroxylase: COQ6.
6. 2-Methoxy-6-all-trans-polyprenyl-1,4-benzoquinol <=> 5-Methoxy-2-methyl-3-(all-trans-polyprenyl)benzene-1,4-diol. S-Adenosyl-L-methionine + 2-Methoxy-6-all-trans-polyprenyl-1,4-benzoquinol <=> S-Adenosyl-L-homocysteine + 5-Methoxy-2-methyl-3-(all-trans-polyprenyl)benzene-1,4-diol (R09737, EC 2.1.1.201). Catalysed by 2-methoxy-6-polyprenyl-1,4-benzoquinol methylase: COQ5 (101280693).
7. 5-Methoxy-2-methyl-3-(all-trans-polyprenyl)benzene-1,4-diol => 2-Polyprenyl-3-methyl-6-methoxy-1,4-benzoquinone. Reaction R13456. No gene is listed for this step.
8. 2-Polyprenyl-3-methyl-6-methoxy-1,4-benzoquinone <=> 2-Polyprenyl-3-methyl-5-hydroxy-6-methoxy-1,4-benzoquinone. 2-Polyprenyl-3-methyl-6-methoxy-1,4-benzoquinone + NADH + Oxygen <=> 2-Polyprenyl-3-methyl-5-hydroxy-6-methoxy-1,4-benzoquinone + NAD+ + H2O (R13408, EC 1.14.13.253). Catalysed by 3-demethoxyubiquinone 3-hydroxylase (NADH): COQ7 (101269450).
9. 2-Polyprenyl-3-methyl-5-hydroxy-6-methoxy-1,4-benzoquinone <=> Ubiquinone. 2-Polyprenyl-3-methyl-5-hydroxy-6-methoxy-1,4-benzoquinone + S-Adenosyl-L-methionine <=> Ubiquinone + S-Adenosyl-L-homocysteine (R08781, EC 2.1.1.64). Catalysed by polyprenyldihydroxybenzoate methyltransferase / 3-demethylubiquinol 3-O-methyltransferase: COQ3.

## Ascorbate biosynthesis, animals, glucose-1P => ascorbate (module M00129, complete in this genome)
1. D-Glucose 1-phosphate <=> UDP-glucose. UTP + D-Glucose 1-phosphate <=> Diphosphate + UDP-glucose (R00289, EC 2.7.7.9). Catalysed by UTP--glucose-1-phosphate uridylyltransferase: UGP2 (101287497).
2. UDP-glucose <=> UDP-glucuronate. Reaction R00286 (UGDH), as in step 1 of module M00014.
3. UDP-glucuronate <=> beta-D-Glucuronoside. Reaction R01383 (101274822, 101276329, 101276585, 101277301), as in step 2 of module M00014.
4. beta-D-Glucuronoside <=> D-Glucuronate. Reaction R01478 (GUSB, KL), as in step 3 of module M00014.
5. D-Glucuronate <=> L-Gulonate. Reaction R01481 (AKR1A1, 125964897), as in step 4 of module M00014.
6. L-Gulonate <=> L-Gulono-1,4-lactone. L-Gulono-1,4-lactone + H2O <=> L-Gulonate (R02933, EC 3.1.1.17). Catalysed by gluconolactonase: RGN (101276637).
7. L-Gulono-1,4-lactone => Ascorbate. L-Gulono-1,4-lactone + Oxygen <=> L-xylo-Hexulonolactone + Hydrogen peroxide (R03184, EC 1.1.3.8). Catalysed by L-gulonolactone oxidase: 101282721. Then: Ascorbate <=> L-xylo-Hexulonolactone (R00647). Non-enzymatic. Alternatively: L-Gulono-1,4-lactone + Oxygen <=> Ascorbate + Hydrogen peroxide (R10053, EC 1.1.3.8). Catalysed by L-gulonolactone oxidase: 101282721.

## Tryptophan metabolism, tryptophan => kynurenine => 2-aminomuconate (module M00038, complete in this genome)
1. L-Tryptophan <=> L-Formylkynurenine. Reaction R00678 (TDO2, IDO2, IDO1), as in step 1 of module M00912.
2. L-Formylkynurenine <=> L-Kynurenine. Reaction R01959 (AFMID), as in step 2 of module M00912.
3. L-Kynurenine <=> 3-Hydroxy-L-kynurenine. Reaction R01960 (KMO), as in step 3 of module M00912.
4. 3-Hydroxy-L-kynurenine <=> 3-Hydroxyanthranilate. Reaction R02668 (KYNU), as in step 4 of module M00912.
5. 3-Hydroxyanthranilate <=> 2-Amino-3-carboxymuconate semialdehyde. Reaction R02665 (HAAO), as in step 5 of module M00912.
6. 2-Amino-3-carboxymuconate semialdehyde <=> 2-Aminomuconate semialdehyde. 2-Amino-3-carboxymuconate semialdehyde <=> 2-Aminomuconate semialdehyde + CO2 (R04323, EC 4.1.1.45). Catalysed by aminocarboxymuconate-semialdehyde decarboxylase: ACMSD (101289046).
7. 2-Aminomuconate semialdehyde <=> 2-Aminomuconate. 2-Aminomuconate semialdehyde + NAD+ + H2O <=> 2-Aminomuconate + H+ + NADH (R03889, EC 1.2.1.32). Catalysed by aminomuconate-semialdehyde dehydrogenase: ALDH8A1 (101280448).

## C5 isoprenoid biosynthesis, mevalonate pathway (module M00095, complete in this genome)
1. Acetyl-CoA <=> Acetoacetyl-CoA. Reaction R00238 (ACAT1, ACAT2, ACAA2, HADHB, ACAA1), as in step 28 of module M00087.
2. Acetoacetyl-CoA + Acetyl-CoA <=> (S)-3-Hydroxy-3-methylglutaryl-CoA. (S)-3-Hydroxy-3-methylglutaryl-CoA + CoA <=> Acetyl-CoA + H2O + Acetoacetyl-CoA (R01978, EC 2.3.3.10). Catalysed by hydroxymethylglutaryl-CoA synthase: HMGCS1 (101283056), HMGCS2 (101284361).
3. (S)-3-Hydroxy-3-methylglutaryl-CoA <=> (R)-Mevalonate. (R)-Mevalonate + CoA + 2 NADP+ <=> (S)-3-Hydroxy-3-methylglutaryl-CoA + 2 NADPH + 2 H+ (R02082, EC 1.1.1.34). Catalysed by hydroxymethylglutaryl-CoA reductase (NADPH): HMGCR (101275846).
4. (R)-Mevalonate <=> (R)-5-Phosphomevalonate. ATP + (R)-Mevalonate <=> ADP + (R)-5-Phosphomevalonate (R02245, EC 2.7.1.36). Catalysed by mevalonate kinase: MVK (101274298).
5. (R)-5-Phosphomevalonate <=> (R)-5-Diphosphomevalonate. ATP + (R)-5-Phosphomevalonate <=> ADP + (R)-5-Diphosphomevalonate (R03245, EC 2.7.4.2). Catalysed by phosphomevalonate kinase: PMVK (101277800).
6. (R)-5-Diphosphomevalonate <=> Isopentenyl diphosphate. ATP + (R)-5-Diphosphomevalonate <=> ADP + Orthophosphate + Isopentenyl diphosphate + CO2 (R01121, EC 4.1.1.33). Catalysed by diphosphomevalonate decarboxylase: MVD (101274699).
7. Isopentenyl diphosphate <=> Dimethylallyl diphosphate (R01123, EC 5.3.3.2). Catalysed by isopentenyl-diphosphate Delta-isomerase: IDI1 (101274614).

## Steroid hormone biosynthesis, cholesterol => pregnenolone => progesterone (module M00107, complete in this genome)
1. Cholesterol <=> 20alpha-Hydroxycholesterol. Cholesterol + Oxygen + 2 H+ + 2 Reduced adrenal ferredoxin <=> 20alpha-Hydroxycholesterol + H2O + 2 Oxidized adrenal ferredoxin (R01454, EC 1.14.15.6). Catalysed by cholesterol monooxygenase (side-chain-cleaving): 101284598.
2. 20alpha-Hydroxycholesterol <=> 20alpha,22beta-Dihydroxycholesterol. 20alpha-Hydroxycholesterol + Oxygen + 2 Reduced adrenal ferredoxin + 2 H+ <=> 20alpha,22beta-Dihydroxycholesterol + H2O + 2 Oxidized adrenal ferredoxin (R04854, EC 1.14.15.6). Catalysed by cholesterol monooxygenase (side-chain-cleaving): 101284598.
3. From the substrate of step 1: Cholesterol <=> 22(R)-Hydroxycholesterol. Cholesterol + Oxygen + 2 Reduced adrenal ferredoxin + 2 H+ <=> 22(R)-Hydroxycholesterol + H2O + 2 Oxidized adrenal ferredoxin (R02723, EC 1.14.15.6). Catalysed by cholesterol monooxygenase (side-chain-cleaving): 101284598.
4. 22(R)-Hydroxycholesterol <=> 20alpha,22beta-Dihydroxycholesterol. 22(R)-Hydroxycholesterol + Oxygen + 2 Reduced adrenal ferredoxin + 2 H+ <=> 20alpha,22beta-Dihydroxycholesterol + H2O + 2 Oxidized adrenal ferredoxin (R04855, EC 1.14.15.6). Catalysed by cholesterol monooxygenase (side-chain-cleaving): 101284598.
5. 20alpha,22beta-Dihydroxycholesterol <=> Pregnenolone. 20alpha,22beta-Dihydroxycholesterol + Oxygen + 2 Reduced adrenal ferredoxin + 2 H+ <=> 4-Methylpentanal + Pregnenolone + 2 H2O + 2 Oxidized adrenal ferredoxin (R03933, EC 1.14.15.6). Catalysed by cholesterol monooxygenase (side-chain-cleaving): 101284598.
6. Pregnenolone <=> Progesterone. Pregnenolone + NAD+ <=> Progesterone + NADH + H+ (R02216, EC 1.1.1.145, 5.3.3.1). Catalysed by 3beta-hydroxy-Delta5-steroid dehydrogenase / steroid Delta-isomerase: 101284283.

## C19/C18-Steroid hormone biosynthesis, pregnenolone => androstenedione => estrone (module M00110, complete in this genome)
1. Pregnenolone <=> 17alpha-Hydroxypregnenolone. Reaction R03783 (101283719), as in step 1 of module M00977.
2. 17alpha-Hydroxypregnenolone <=> Dehydroepiandrosterone. 17alpha-Hydroxypregnenolone + [Reduced NADPH---hemoprotein reductase] + Oxygen <=> Dehydroepiandrosterone + Acetate + [Oxidized NADPH---hemoprotein reductase] + H2O (R08517, EC 1.14.14.32). Catalysed by steroid 17alpha-monooxygenase / 17alpha-hydroxyprogesterone deacetylase: 101283719.
3. Dehydroepiandrosterone <=> Androstenedione. Dehydroepiandrosterone + NAD+ <=> Androstenedione + NADH + H+ (R01837, EC 1.1.1.145, 5.3.3.1). Catalysed by 3beta-hydroxy-Delta5-steroid dehydrogenase / steroid Delta-isomerase: 101284283.
4. Androstenedione <=> 19-Hydroxyandrost-4-ene-3,17-dione. Androstenedione + [Reduced NADPH---hemoprotein reductase] + Oxygen <=> 19-Hydroxyandrost-4-ene-3,17-dione + [Oxidized NADPH---hemoprotein reductase] + H2O (R01840, EC 1.14.14.14). Catalysed by aromatase: 101270659, 101283540.
5. 19-Hydroxyandrost-4-ene-3,17-dione <=> 19-Oxoandrost-4-ene-3,17-dione. 19-Hydroxyandrost-4-ene-3,17-dione + [Reduced NADPH---hemoprotein reductase] + Oxygen <=> 19-Oxoandrost-4-ene-3,17-dione + [Oxidized NADPH---hemoprotein reductase] + 2 H2O (R04759, EC 1.14.14.14). Catalysed by aromatase: 101270659, 101283540.
6. 19-Oxoandrost-4-ene-3,17-dione <=> Estrone. 19-Oxoandrost-4-ene-3,17-dione + Oxygen + [Reduced NADPH---hemoprotein reductase] <=> Estrone + Formate + [Oxidized NADPH---hemoprotein reductase] + H2O (R02351, EC 1.14.14.14). Catalysed by aromatase: 101270659, 101283540.

## Pyrimidine degradation, uracil => beta-alanine, thymine => 3-aminoisobutanoate (module M00046, complete in this genome)
1. Uracil <=> 5,6-Dihydrouracil. 5,6-Dihydrouracil + NADP+ <=> Uracil + NADPH + H+ (R00978, EC 1.3.1.2). Catalysed by dihydropyrimidine dehydrogenase (NADP+): DPYD (101279013).
2. 5,6-Dihydrouracil <=> 3-Ureidopropionate. 5,6-Dihydrouracil + H2O <=> 3-Ureidopropionate (R02269, EC 3.5.2.2). Catalysed by dihydropyrimidinase: DPYS (101276141).
3. 3-Ureidopropionate <=> beta-Alanine. 3-Ureidopropionate + H2O <=> beta-Alanine + CO2 + Ammonia (R00905, EC 3.5.1.6). Catalysed by beta-ureidopropionase: UPB1 (101278487).
4. New starting compound: Thymine <=> (R)-5,6-Dihydrothymine. (R)-5,6-Dihydrothymine + NADP+ <=> Thymine + NADPH + H+ (R01415, EC 1.3.1.2). Catalysed by dihydropyrimidine dehydrogenase (NADP+): DPYD.
5. (R)-5,6-Dihydrothymine <=> (R)-3-Ureidoisobutyrate. (R)-5,6-Dihydrothymine + H2O <=> (R)-3-Ureidoisobutyrate (R03055, EC 3.5.2.2). Catalysed by dihydropyrimidinase: DPYS.
6. (R)-3-Ureidoisobutyrate <=> (R)-3-Amino-2-methylpropanoate. (R)-3-Ureidoisobutyrate + H2O <=> (R)-3-Amino-2-methylpropanoate + CO2 + Ammonia (R04666, EC 3.5.1.6). Catalysed by beta-ureidopropionase: UPB1.

## Tyrosine degradation, tyrosine => homogentisate (module M00044, complete in this genome)
1. L-Tyrosine <=> 3-(4-Hydroxyphenyl)pyruvate. L-Tyrosine + 2-Oxoglutarate <=> 3-(4-Hydroxyphenyl)pyruvate + L-Glutamate (R00734, EC 2.6.1.1, 2.6.1.5). Catalysed by tyrosine aminotransferase: TAT; aspartate aminotransferase, cytoplasmic: GOT1L1 (101276910), GOT1 (101277576); aspartate aminotransferase, mitochondrial: GOT2 (101287780). Alternatively: L-Tyrosine + H2O + Oxygen <=> 3-(4-Hydroxyphenyl)pyruvate + Ammonia + Hydrogen peroxide (R00729, EC 1.4.3.2). Catalysed by L-amino-acid oxidase: 101272245, IL4I1 (101278148).
2. 3-(4-Hydroxyphenyl)pyruvate <=> Homogentisate. 3-(4-Hydroxyphenyl)pyruvate + Oxygen <=> Homogentisate + CO2 (R02521, EC 1.13.11.27). Catalysed by 4-hydroxyphenylpyruvate dioxygenase: HPD (101278668).
3. Homogentisate <=> 4-Maleylacetoacetate. Homogentisate + Oxygen <=> 4-Maleylacetoacetate (R02519, EC 1.13.11.5). Catalysed by homogentisate 1,2-dioxygenase: HGD (101285112).
4. 4-Maleylacetoacetate <=> 4-Fumarylacetoacetate (R03181, EC 5.2.1.2). Catalysed by maleylacetoacetate isomerase: GSTZ1 (101271799).
5. 4-Fumarylacetoacetate <=> Acetoacetate + Fumarate. Acetoacetate + Fumarate <=> 4-Fumarylacetoacetate + H2O (R01364, EC 3.7.1.2). Catalysed by fumarylacetoacetase: FAH (101284522).

## Tetrahydrobiopterin biosynthesis, GTP => BH4 (module M00842, complete in this genome)
1. GTP <=> Formamidopyrimidine nucleoside triphosphate. GTP + H2O <=> Formamidopyrimidine nucleoside triphosphate (R00428, EC 3.5.4.16). Catalysed by GTP cyclohydrolase IA: GCH1 (101276200).
2. Formamidopyrimidine nucleoside triphosphate <=> 2,5-Diaminopyrimidine nucleoside triphosphate. Formamidopyrimidine nucleoside triphosphate + H2O <=> 2,5-Diaminopyrimidine nucleoside triphosphate + Formate (R05046, EC 3.5.4.16). Catalysed by GTP cyclohydrolase IA: GCH1.
3. 2,5-Diaminopyrimidine nucleoside triphosphate <=> 2,5-Diamino-6-(5'-triphosphoryl-3',4'-trihydroxy-2'-oxopentyl)-amino-4-oxopyrimidine (R05048, EC 3.5.4.16). Catalysed by GTP cyclohydrolase IA: GCH1.
4. 2,5-Diamino-6-(5'-triphosphoryl-3',4'-trihydroxy-2'-oxopentyl)-amino-4-oxopyrimidine <=> 7,8-Dihydroneopterin 3'-triphosphate. 7,8-Dihydroneopterin 3'-triphosphate + H2O <=> 2,5-Diamino-6-(5'-triphosphoryl-3',4'-trihydroxy-2'-oxopentyl)-amino-4-oxopyrimidine (R04639, EC 3.5.4.16). Catalysed by GTP cyclohydrolase IA: GCH1.
5. 7,8-Dihydroneopterin 3'-triphosphate <=> 6-Pyruvoyltetrahydropterin. 7,8-Dihydroneopterin 3'-triphosphate <=> 6-Pyruvoyltetrahydropterin + Triphosphate (R04286, EC 4.2.3.12). Catalysed by 6-pyruvoyltetrahydropterin/6-carboxytetrahydropterin synthase: PTS (101270794).
6. 6-Pyruvoyltetrahydropterin <=> Tetrahydrobiopterin. Tetrahydrobiopterin + 2 NADP+ <=> 6-Pyruvoyltetrahydropterin + 2 NADPH + 2 H+ (R08208, EC 1.1.1.153). Catalysed by sepiapterin reductase: SPR (101287410).

## Pyrimidine deoxyribonucleotide biosynthesis, UDP => dTTP (module M00938, complete in this genome)
1. UDP <=> dUDP. Reaction R02018 (RRM1, RRM2, RRM2B, 105748332), as in step 7 of module M00053.
2. dUDP <=> dUTP. Reaction R02331 (NME4, NME3, NME6, NME7, NME1, 105747718, AK9), as in step 8 of module M00053.
3. dUTP <=> dUMP. dUTP + H2O <=> dUMP + Diphosphate (R02100, EC 3.6.1.23). Catalysed by dUTP diphosphatase: 101271467, DUT (101272074), 101274217.
4. dUMP <=> dTMP. dUMP + 5,10-Methylenetetrahydrofolate <=> Dihydrofolate + dTMP (R02101, EC 2.1.1.45). Catalysed by thymidylate synthase: TYMS (101280913).
5. dTMP <=> dTDP. ATP + dTMP <=> ADP + dTDP (R02094, EC 2.7.4.9). Catalysed by dTMP kinase: DTYMK (101285379).
6. dTDP <=> dTTP. ATP + dTDP <=> ADP + dTTP (R02093, EC 2.7.4.6). Catalysed by nucleoside-diphosphate kinase: NME4, NME3, NME6, NME7, NME1, 105747718; adenylate/nucleoside-diphosphate kinase: AK9.

## CMP-Neu5Ac/Neu5Gc biosynthesis, animals, UDP-GlcNAc => CMP-Neu5Ac => CMP-Neu5Gc (module M00955, complete in this genome)
1. UDP-N-acetyl-alpha-D-glucosamine <=> N-Acetyl-D-mannosamine. UDP-N-acetyl-alpha-D-glucosamine + H2O <=> N-Acetyl-D-mannosamine + UDP (R00414, EC 3.2.1.183). Catalysed by bifunctional UDP-N-acetylglucosamine 2-epimerase / N-acetylmannosamine kinase: GNE (101276513).
2. N-Acetyl-D-mannosamine <=> N-Acetyl-D-mannosamine 6-phosphate. ATP + N-Acetyl-D-mannosamine <=> ADP + N-Acetyl-D-mannosamine 6-phosphate (R02705, EC 2.7.1.60). Catalysed by bifunctional UDP-N-acetylglucosamine 2-epimerase / N-acetylmannosamine kinase: GNE.
3. N-Acetyl-D-mannosamine 6-phosphate <=> N-Acetylneuraminate 9-phosphate. N-Acetylneuraminate 9-phosphate + Orthophosphate <=> N-Acetyl-D-mannosamine 6-phosphate + Phosphoenolpyruvate + H2O (R04435, EC 2.5.1.56, 2.5.1.57). Catalysed by sialic acid synthase: NANS (101286113).
4. N-Acetylneuraminate 9-phosphate <=> N-Acetylneuraminate. N-Acetylneuraminate 9-phosphate + H2O <=> N-Acetylneuraminate + Orthophosphate (R01805, EC 3.1.3.29). Catalysed by N-acylneuraminate-9-phosphatase: NANP (101288226).
5. N-Acetylneuraminate <=> CMP-N-acetylneuraminate. CTP + N-Acetylneuraminate <=> Diphosphate + CMP-N-acetylneuraminate (R01117, EC 2.7.7.43). Catalysed by N-acylneuraminate/3-deoxy-D-glycero-D-galacto-nononate cytidylyltransferase: CMAS (101286195).
6. CMP-N-acetylneuraminate <=> CMP-N-glycoloylneuraminate. CMP-N-acetylneuraminate + 2 Ferrocytochrome b5 + Oxygen + 2 H+ <=> CMP-N-glycoloylneuraminate + 2 Ferricytochrome b5 + H2O (R01115, EC 1.14.18.2). Catalysed by CMP-N-acetylneuraminate monooxygenase: 101281745.

## C19-Steroid hormone biosynthesis, pregnenolone => testosterone => dihydrotestosterone (module M00976, complete in this genome)
1. Pregnenolone <=> 17alpha-Hydroxypregnenolone. Reaction R03783 (101283719), as in step 1 of module M00977.
2. 17alpha-Hydroxypregnenolone <=> Dehydroepiandrosterone. Reaction R08517 (101283719), as in step 2 of module M00110.
3. Dehydroepiandrosterone <=> Androstenedione. Reaction R01837 (101284283), as in step 3 of module M00110.
4. Androstenedione <=> Testosterone. Testosterone + NAD+ <=> Androstenedione + NADH + H+ (R01836, EC 1.1.1.239, 1.1.1.51). Catalysed by aldo-keto reductase family 1 member C3: 101273575, 101281536; 17beta-estradiol 17-dehydrogenase / 3alpha(17beta)-hydroxysteroid dehydrogenase (NAD+): HSD17B2 (101284697); 17beta-estradiol 17-dehydrogenase / all-trans-retinol dehydrogenase (NAD+) / 3alpha(17beta)-hydroxysteroid dehydrogenase (NAD+): HSD17B6; 17beta-estradiol 17-dehydrogenase / 3alpha(17beta)-hydroxysteroid dehydrogenase (NAD+) / 3-oxoacyl-[acyl-carrier protein] reductase alpha subunit: HSD17B8 (101287044). Alternatively: Testosterone + NADP+ <=> Androstenedione + NADPH + H+ (R01838, EC 1.1.1.51, 1.1.1.64). Catalysed by aldo-keto reductase family 1 member C3: 101273575, 101281536; testosterone 17beta-dehydrogenase (NADP+): HSD17B3.
5. Testosterone <=> Dihydrotestosterone. Dihydrotestosterone + NADP+ <=> Testosterone + NADPH + H+ (R02497, EC 1.3.1.22). Catalysed by 3-oxo-5-alpha-steroid 4-dehydrogenase 1: SRD5A1; 3-oxo-5-alpha-steroid 4-dehydrogenase 2: SRD5A2 (101284817); 3-oxo-5-alpha-steroid 4-dehydrogenase 3 / polyprenol reductase: 101276021, SRD5A3 (101290031).

## C21-Steroid hormone biosynthesis, progesterone => cortisol/cortisone (module M00109, complete in this genome)
1. Progesterone <=> 17alpha-Hydroxyprogesterone. Progesterone + [Reduced NADPH---hemoprotein reductase] + Oxygen <=> 17alpha-Hydroxyprogesterone + [Oxidized NADPH---hemoprotein reductase] + H2O (R02211, EC 1.14.14.19). Catalysed by steroid 17alpha-monooxygenase / 17alpha-hydroxyprogesterone deacetylase: 101283719.
2. 17alpha-Hydroxyprogesterone <=> 11-Deoxycortisol. 17alpha-Hydroxyprogesterone + [Reduced NADPH---hemoprotein reductase] + Oxygen <=> 11-Deoxycortisol + [Oxidized NADPH---hemoprotein reductase] + H2O (R03326, EC 1.14.14.16). Catalysed by steroid 21-monooxygenase: 101278959.
3. 11-Deoxycortisol <=> Cortisol. 11-Deoxycortisol + 2 Reduced ferredoxin + Oxygen + 2 H+ <=> Cortisol + 2 Oxidized ferredoxin + H2O (R02843, EC 1.14.15.4). Catalysed by steroid 11beta-monooxygenase: 101286768.
4. Cortisol <=> Cortisone. Cortisol + NAD+ <=> Cortisone + NADH + H+ (R02834, EC 1.1.1.-). Catalysed by corticosteroid 11-beta-dehydrogenase isozyme 2: HSD11B2 (101289432). Alternatively: Cortisol + NADP+ <=> Cortisone + NADPH + H+ (R02836, EC 1.1.1.146). Catalysed by corticosteroid 11-beta-dehydrogenase isozyme 1: HSD11B1L (101274286), HSD11B1 (101284098).

## Urea cycle (module M00029, complete in this genome)
1. Ammonia <=> Carbamoyl phosphate. 2 ATP + Ammonia + CO2 + H2O <=> 2 ADP + Orthophosphate + Carbamoyl phosphate (R00149, EC 6.3.4.16). Catalysed by carbamoyl-phosphate synthase (ammonia): CPS1 (101279675).
2. Carbamoyl phosphate + L-Ornithine <=> L-Citrulline. Carbamoyl phosphate + L-Ornithine <=> Orthophosphate + L-Citrulline (R01398, EC 2.1.3.3). Catalysed by ornithine carbamoyltransferase: OTC (101281693).
3. L-Citrulline + L-Aspartate <=> N-(L-Arginino)succinate. ATP + L-Citrulline + L-Aspartate <=> AMP + Diphosphate + N-(L-Arginino)succinate (R01954, EC 6.3.4.5). Catalysed by argininosuccinate synthase: ASS1 (101282312).
4. N-(L-Arginino)succinate <=> L-Arginine + Fumarate. N-(L-Arginino)succinate <=> Fumarate + L-Arginine (R01086, EC 4.3.2.1). Catalysed by argininosuccinate lyase: ASL (101271840).
5. L-Arginine <=> L-Ornithine + Urea. L-Arginine + H2O <=> L-Ornithine + Urea (R00551, EC 3.5.3.1). Catalysed by arginase: ARG2 (101282514), ARG1 (101287343).

## Guanine ribonucleotide biosynthesis, IMP => GDP,GTP (module M00050, complete in this genome)
1. IMP <=> Xanthosine 5'-phosphate. IMP + NAD+ + H2O <=> Xanthosine 5'-phosphate + NADH + H+ (R01130, EC 1.1.1.205). Catalysed by IMP dehydrogenase: IMPDH2 (101269275), IMPDH1 (101280143), 101289728.
2. Xanthosine 5'-phosphate <=> GMP. ATP + Xanthosine 5'-phosphate + Ammonia <=> AMP + Diphosphate + GMP (R01230, EC 6.3.5.2). Catalysed by GMP synthase (glutamine-hydrolysing): GMPS (101278214). Alternatively: ATP + Xanthosine 5'-phosphate + L-Glutamine + H2O <=> AMP + Diphosphate + GMP + L-Glutamate (R01231, EC 6.3.5.2). Catalysed by GMP synthase (glutamine-hydrolysing): GMPS.
3. GMP <=> GDP. ATP + GMP <=> ADP + GDP (R00332, EC 2.7.4.8). Catalysed by guanylate kinase: GUK1 (101281295).
4. GDP <=> GTP. ATP + GDP <=> ADP + GTP (R00330, EC 2.7.4.6). Catalysed by nucleoside-diphosphate kinase: NME4, NME3, NME6, NME7, NME1, 105747718; adenylate/nucleoside-diphosphate kinase: AK9.

## Pyrimidine ribonucleotide biosynthesis, UMP => UDP/UTP,CDP/CTP (module M00052, complete in this genome)
1. UMP <=> UDP. ATP + UMP <=> ADP + UDP (R00158, EC 2.7.4.14). Catalysed by UMP-CMP kinase: CMPK1 (101270951); UMP-CMP kinase 2, mitochondrial: CMPK2 (101282238).
2. UDP <=> UTP. ATP + UDP <=> ADP + UTP (R00156, EC 2.7.4.6). Catalysed by nucleoside-diphosphate kinase: NME4, NME3, NME6, NME7, NME1, 105747718; adenylate/nucleoside-diphosphate kinase: AK9.
3. UTP <=> CTP. ATP + UTP + Ammonia <=> ADP + Orthophosphate + CTP (R00571, EC 6.3.4.2). Catalysed by CTP synthase: CTPS1 (101278541), CTPS2 (101281731). Alternatively: ATP + UTP + L-Glutamine + H2O <=> ADP + Orthophosphate + CTP + L-Glutamate (R00573, EC 6.3.4.2). Catalysed by CTP synthase: CTPS1, CTPS2.
4. CTP <=> CDP. ATP + CDP <=> ADP + CTP (R00570, EC 2.7.4.6). Catalysed by nucleoside-diphosphate kinase: NME4, NME3, NME6, NME7, NME1, 105747718; adenylate/nucleoside-diphosphate kinase: AK9.

## C1-unit interconversion, eukaryotes (module M00141, complete in this genome)
1. Tetrahydrofolate <=> 5,10-Methylenetetrahydrofolate. 5,10-Methylenetetrahydrofolate + Glycine + H2O <=> Tetrahydrofolate + L-Serine (R00945, EC 2.1.2.1). Catalysed by glycine hydroxymethyltransferase: SHMT2 (101275189), SHMT1 (101281473).
2. 5,10-Methylenetetrahydrofolate <=> 5,10-Methenyltetrahydrofolate. 5,10-Methylenetetrahydrofolate + NADP+ <=> 5,10-Methenyltetrahydrofolate + NADPH (R01220, EC 1.5.1.5). Catalysed by methylenetetrahydrofolate dehydrogenase (NADP+) / methenyltetrahydrofolate cyclohydrolase / formyltetrahydrofolate synthetase: MTHFD1 (101275041). Alternatively: 5,10-Methylenetetrahydrofolate + NAD+ <=> 5,10-Methenyltetrahydrofolate + NADH (R01218, EC 1.5.1.15). Catalysed by methylenetetrahydrofolate dehydrogenase(NAD+) / 5,10-methenyltetrahydrofolate cyclohydrolase: MTHFD2 (101271285).
3. 5,10-Methenyltetrahydrofolate <=> 10-Formyltetrahydrofolate. 5,10-Methenyltetrahydrofolate + H2O <=> 10-Formyltetrahydrofolate + H+ (R01655, EC 3.5.4.9). Catalysed by methylenetetrahydrofolate dehydrogenase (NADP+) / methenyltetrahydrofolate cyclohydrolase / formyltetrahydrofolate synthetase: MTHFD1; methylenetetrahydrofolate dehydrogenase(NAD+) / 5,10-methenyltetrahydrofolate cyclohydrolase: MTHFD2.
4. 10-Formyltetrahydrofolate <=> Tetrahydrofolate. Tetrahydrofolate + Formate + ATP <=> ADP + Orthophosphate + 10-Formyltetrahydrofolate (R00943, EC 6.3.4.3). Catalysed by methylenetetrahydrofolate dehydrogenase (NADP+) / methenyltetrahydrofolate cyclohydrolase / formyltetrahydrofolate synthetase: MTHFD1; monofunctional C1-tetrahydrofolate synthase, mitochondrial: MTHFD1L (101280612).

## Catecholamine biosynthesis, tyrosine => dopamine => noradrenaline => adrenaline (module M00042, complete in this genome)
1. L-Tyrosine <=> 3,4-Dihydroxy-L-phenylalanine. L-Tyrosine + Oxygen <=> 3,4-Dihydroxy-L-phenylalanine + H2O (R00731, EC 1.14.18.1). Catalysed by tyrosinase: TYR (101280655). Alternatively: Tetrahydrobiopterin + L-Tyrosine + Oxygen <=> 3,4-Dihydroxy-L-phenylalanine + Dihydrobiopterin + H2O (R01815, EC 1.14.16.2). Catalysed by tyrosine 3-monooxygenase: TH (101278256).
2. 3,4-Dihydroxy-L-phenylalanine <=> Dopamine. 3,4-Dihydroxy-L-phenylalanine <=> Dopamine + CO2 (R02080, EC 4.1.1.28). Catalysed by aromatic-L-amino-acid/L-tryptophan decarboxylase: DDC (101290071).
3. Dopamine <=> L-Noradrenaline. Dopamine + 2 Ascorbate + Oxygen <=> L-Noradrenaline + 2 Monodehydroascorbate + H2O (R02535, EC 1.14.17.1). Catalysed by dopamine beta-monooxygenase: DBH (101269198).
4. L-Noradrenaline <=> L-Adrenaline. S-Adenosyl-L-methionine + L-Noradrenaline <=> S-Adenosyl-L-homocysteine + L-Adrenaline (R02533, EC 2.1.1.28). Catalysed by phenylethanolamine N-methyltransferase: PNMT (101283122).

## Coenzyme A biosynthesis, pantothenate => CoA (module M00120, complete in this genome)
1. Pantothenate <=> D-4'-Phosphopantothenate. ATP + Pantothenate <=> ADP + D-4'-Phosphopantothenate (R03018, EC 2.7.1.33). Catalysed by type II pantothenate kinase: PANK3 (101272097), PANK1 (101272287), PANK2 (101284302).
2. D-4'-Phosphopantothenate <=> (R)-4'-Phosphopantothenoyl-L-cysteine. ATP + D-4'-Phosphopantothenate + L-Cysteine <=> AMP + Diphosphate + (R)-4'-Phosphopantothenoyl-L-cysteine (R04230, EC 6.3.2.51). Catalysed by phosphopantothenate---cysteine ligase (ATP): PPCS (101275156).
3. (R)-4'-Phosphopantothenoyl-L-cysteine <=> Pantetheine 4'-phosphate. (R)-4'-Phosphopantothenoyl-L-cysteine <=> Pantetheine 4'-phosphate + CO2 (R03269, EC 4.1.1.36). Catalysed by phosphopantothenoylcysteine decarboxylase: PPCDC (101289972).
4. Pantetheine 4'-phosphate <=> Dephospho-CoA. ATP + Pantetheine 4'-phosphate <=> Diphosphate + Dephospho-CoA (R03035, EC 2.7.7.3). Catalysed by phosphopantetheine adenylyltransferase / dephospho-CoA kinase: COASY (101283706).
5. Dephospho-CoA <=> CoA. ATP + Dephospho-CoA <=> ADP + CoA (R00130, EC 2.7.1.24). Catalysed by phosphopantetheine adenylyltransferase / dephospho-CoA kinase: COASY.

## Sphingosine biosynthesis (module M00099, complete in this genome)
1. Palmitoyl-CoA <=> 3-Dehydrosphinganine. Palmitoyl-CoA + L-Serine <=> 3-Dehydrosphinganine + CoA + CO2 (R01281, EC 2.3.1.50). Catalysed by serine palmitoyltransferase: SPTLC2 (101273901), SPTLC3 (101275360), SPTLC1 (101283585).
2. 3-Dehydrosphinganine <=> Sphinganine. Sphinganine + NADP+ <=> 3-Dehydrosphinganine + NADPH + H+ (R02978, EC 1.1.1.102). Catalysed by 3-dehydrosphinganine reductase: KDSR (101276999).
3. Sphinganine <=> Dihydroceramide. Acyl-CoA + Sphinganine <=> CoA + Dihydroceramide (R06517, EC 2.3.1.291, 2.3.1.297, 2.3.1.298, 2.3.1.299). Catalysed by sphingoid base N-stearoyltransferase: CERS1 (101273399); sphingoid base N-palmitoyltransferase: CERS6 (101282056), CERS5 (101282990); very-long-chain ceramide synthase: CERS2 (101271239), CERS4 (101289498); very-long-chain ceramide synthase / ultra-long-chain ceramide synthase: CERS3 (101287722).
4. Dihydroceramide <=> N-Acylsphingosine. Dihydroceramide + 2 Ferrocytochrome b5 + Oxygen + 2 H+ <=> N-Acylsphingosine + 2 Ferricytochrome b5 + 2 H2O (R06519, EC 1.14.19.17). Catalysed by sphingolipid 4-desaturase/C4-monooxygenase: DEGS1 (101269383), DEGS2 (101281613).
5. N-Acylsphingosine <=> Sphingosine. N-Acylsphingosine + H2O <=> Fatty acid + Sphingosine (R01494, EC 3.5.1.23). Catalysed by alkaline ceramidase: ACER2 (101274534), ACER1 (101278345); acid ceramidase: ASAH1 (101276356); neutral ceramidase: ASAH2 (101280545).

## N-glycan precursor trimming (module M00073, complete in this genome)
1. (Glc)3 (GlcNAc)2 (Man)9 (Asn)1 <=> (Glc)2 (GlcNAc)2 (Man)9 (Asn)1. H2O + G00009 <=> beta-D-Glucose + G00171 (R05979, EC 3.2.1.106). Catalysed by mannosyl-oligosaccharide glucosidase: MOGS (101274685).
2. (Glc)2 (GlcNAc)2 (Man)9 (Asn)1 <=> (Glc)1 (GlcNAc)2 (Man)9 (Asn)1. H2O + G00171 <=> D-Glucose + G00010 (R05980, EC 3.2.1.207). Catalysed by mannosyl-oligosaccharide alpha-1,3-glucosidase: GANAB (101280187).
3. (Glc)1 (GlcNAc)2 (Man)9 (Asn)1 <=> (GlcNAc)2 (Man)9 (Asn)1. H2O + G00010 <=> D-Glucose + G00011 (R05981, EC 3.2.1.207). Catalysed by mannosyl-oligosaccharide alpha-1,3-glucosidase: GANAB.
